AGORA2 Clostridium clostridioforme 90A3: Galactose metabolism
Organism: Clostridium clostridioforme 90A3
9 reactions and 24 genes.

reaction | equation | compartment | EC | gene rule | PMID
galactose-6-phosphate isomerase | 6-Phospho-D-galactose <=> D-Tagatose 6-phosphate | cytosol | 5.3.1.26 | HMPREF1088_RS08335 or WP_002584266.1 | -
3-Ketolactose galactohydrolase | 3-Ketolactose + H2O <=> 3-Keto-beta-D-galactose + beta D-glucose | cytosol | - | HMPREF1088_RS07890 or WP_002584375.1 or HMPREF1088_RS06475 or HMPREF1088_RS06450 or HMPREF1088_RS14580 or WP_002584604.1 or HMPREF1088_RS14940 or HMPREF1088_RS26025 | -
b-galactosidase | H2O + Lactose => D-Galactose + D-glucose | cytosol | 3.2.1.23 | (HMPREF1088_RS06475 or HMPREF1088_RS06450 or WP_002584375.1 or HMPREF1088_RS07890 or HMPREF1088_RS26025 or HMPREF1088_RS14940 or WP_002584604.1 or HMPREF1088_RS14580) or (WP_002584375.1 or HMPREF1088_RS06475 or HMPREF1088_RS06450 or HMPREF1088_RS07890 or HMPREF1088_RS14580 or WP_002584604.1 or HMPREF1088_RS14940 or HMPREF1088_RS26025) | -
Galactokinase | ATP + D-Galactose => ADP + D-galactopyranose 1-phosphate + H+ | cytosol | 2.7.1.6 | WP_038259223.1 or HMPREF1088_RS25000 or WP_002587626.1 | -
Galactose-1-Phosphate Uridylyltransferase | D-galactopyranose 1-phosphate + H+ + UTP <=> Diphosphate + UDP-D-galactose(2-) | cytosol | 2.7.7.10, 2.7.7.64 | HMPREF1088_RS23075 or WP_002585161.1 | -
UDPglucose 4-Epimerase | UDPglucose <=> UDP-D-galactose(2-) | cytosol | 5.1.3.2 | HMPREF1088_RS19870 or HMPREF1088_RS13130 or HMPREF1088_RS09605 or WP_049589393.1 or HMPREF1088_RS19880 or HMPREF1088_RS09750 or WP_002583389.1 | -
UDPglucose-Hexose-1-Phosphate Uridylyltransferase | D-galactopyranose 1-phosphate + UDPglucose <=> D-Glucose 1-phosphate + UDP-D-galactose(2-) | cytosol | 2.7.7.12 | - | -
1,4-Lactone hydroxyacylhydrolase | 1,4-Lactone + H2O <=> 4-Hydroxyacid + H+ | cytosol | - | WP_002585483.1 | -
Tagatose-bisphosphate aldolase | D-Tagatose 1,6-biphosphate <=> Dihydroxyacetone phosphate + Glyceraldehyde 3-phosphate | cytosol | 4.1.2.40 | HMPREF1088_RS06405 | -

Genes: HMPREF1088_RS08335, WP_002584266.1, WP_038259223.1, HMPREF1088_RS25000, WP_002587626.1, HMPREF1088_RS23075, WP_002585161.1, HMPREF1088_RS07890, WP_002584375.1, HMPREF1088_RS06475, HMPREF1088_RS06450, HMPREF1088_RS14580, WP_002584604.1, HMPREF1088_RS14940, HMPREF1088_RS26025, WP_002585483.1, HMPREF1088_RS06405, HMPREF1088_RS19870, HMPREF1088_RS13130, HMPREF1088_RS09605, WP_049589393.1, HMPREF1088_RS19880, HMPREF1088_RS09750, WP_002583389.1